One subsystem of iJN1463_naringenin_corrected (SBGlab/introduccion_a_FLYCOP), a genome-scale metabolic model of Pseudomonas putida KT2440: 10 reactions and 7 genes.
The model file names no subsystems; reactions are grouped by the subsystem or pathway that their identifiers have in BiGG, VMH, KEGG or MetaCyc, so a group may be only a fragment of its pathway.

- 3-Methylbut-2-enoyl-CoA + ATP + Bicarbonate → 3-Methylglutaconyl-CoA + ADP + H+ + Phosphate in the cytosol. Methylcrotonoyl-CoA carboxylase (EC 6.4.1.4), encoded by PP_4065 and PP_4067.
- 3-Methylglutaconyl-CoA + H2O → Hydroxymethylglutaryl CoA in the cytosol. Methylglutaconyl-CoA hydratase (EC 4.2.1.18), encoded by PP_4066.
- 4-Methyl-2-oxopentanoate + CoA + NAD+ ⇌ CO2 + Isovaleryl-CoA + NADH in the cytosol. 2-oxoisovalerate dehydrogenase (acylating; 4-methyl-2-oxopentaoate) (EC 1.2.1, 1.2.1.25), encoded by PP_4401 and PP_4402 and PP_4403 and PP_4404.
- 3-Methyl-2-oxobutanoate + CoA + NAD+ → CO2 + Isobutyryl-CoA + NADH in the cytosol. 2-oxoisovalerate dehydrogenase (acylating; 3-methyl-2-oxobutanoate) (EC 1.2.1.25), encoded by PP_4401 and PP_4402 and PP_4403 and PP_4404.
- (S)-3-Methyl-2-oxopentanoate + CoA + NAD+ → 2-Methylbutanoyl-CoA + CO2 + NADH in the cytosol. 2-oxoisovalerate dehydrogenase (acylating; 3-methyl-2-oxopentanoate) (EC 1.2.1, 1.2.1.25), encoded by PP_4401 and PP_4402 and PP_4403 and PP_4404.
- 2-Methylbutanoyl-CoA + FAD → Trans-2-Methylbut-2-enoyl-CoA + FADH2 in the cytosol. 2-oxoisovalerate dehydrogenase (acylating; 3-methyl-2-oxopentanoate) (EC 1.3.99.3), no gene assigned.
- Trans-2-Methylbut-2-enoyl-CoA + H2O → (S)-3-Hydroxy-2-methylbutyryl-CoA in the cytosol. 2 Methylprop 2 enoyl CoA  2 Methylbut 2 enoyl CoA (EC 4.2.1.17), no gene assigned.
- (S)-3-Hydroxy-2-methylbutyryl-CoA + NAD+ ⇌ 2-Methyl-3-acetoacetyl-CoA + H+ + NADH in the cytosol. 3 hydroxyacyl CoA dehydrogenase  2 Methylacetoacetyl CoA (EC 1.1.1.178, 1.1.1.35), no gene assigned.
- 2-Methyl-3-acetoacetyl-CoA + CoA → Acetyl-CoA + Propanoyl-CoA in the cytosol. 2-Methylacetyl-CoA thiolase (EC 2.3.1.16, 2.3.1.9), no gene assigned.
- 2-Methylprop-2-enoyl-CoA + H2O → (S)-3-Hydroxyisobutyryl-CoA in the cytosol. 3-hydroxyacyl-CoA dehydratase (3-hydroxyisobutyryl-CoA) (mitochondria) (EC 4.2.1.17), no gene assigned.

Subsystem: Valine, leucine and isoleucine degradation